Pentose and glucuronate interconversions in an organism or community that the file does not name
Subsystem of MegaModel for ASV00410 from 2 GCFs (ModelSEED/ProjectNotebooks), a genome-scale metabolic model of an organism or community that the file does not name. It holds 3 reactions and 5 genes.
The model file names no subsystems; reactions are grouped by the subsystem or pathway that their identifiers have in BiGG, VMH, KEGG or MetaCyc, so a group may be only a fragment of its pathway.

reaction | equation | compartment | EC | gene rule | PMID
L-arabinitol:NADP oxidoreductase | L-arabinitol + Nicotinamide adenine dinucleotide phosphate <-> L-arabinose + proton + Nicotinamide adenine dinucleotide phosphate - reduced | cytosol | 1.1.1.21 | g.24438.CDS.1725 or g.24438.CDS.1471 or g.24438.CDS.336 | -
L-ribulose-5-phosphate 3-epimerase | L-Ribulose 5-phosphate <-> L-Xylulose 5-phosphate | cytosol | - | 1127131.3.1256_38.peg | -
Rhamnulose-1-phosphate aldolase (xylulose-1-phosphate) | L-Xylulose 1-phosphate -> Dihydroxyacetone phosphate + glycolaldehyde | cytosol | 4.1.2.19 | g.24438.CDS.979 | -